# Degradation of flavonoids - Pseudomonas aeruginosa PA1R
KEGG pathway paer00946
Organism: Pseudomonas aeruginosa PA1R (Prokaryotes > Bacteria > other Gammaproteobacteria > Pseudomonas)
Projected from a reference pathway through KEGG orthologs, so not all of it need apply to this organism.
Class: Metabolism > Biosynthesis of other secondary metabolites

Reactions:
  Daidzin => Daidzein. Daidzin + H2O <=> Daidzein + beta-D-Glucose (R13051, EC 3.2.1.21). Catalysed by beta-glucosidase: PA1R_gp5304.
  Genistin => Genistein. Genistin + H2O <=> Genistein + beta-D-Glucose (R13052, EC 3.2.1.21). Catalysed by beta-glucosidase: PA1R_gp5304.
  Isoquercitrin => Quercetin. Isoquercitrin + H2O <=> Quercetin + beta-D-Glucose (R13065, EC 3.2.1.21). Catalysed by beta-glucosidase: PA1R_gp5304.
  Naringenin 7-O-beta-D-glucoside => Naringenin. Naringenin 7-O-beta-D-glucoside + H2O <=> Naringenin + beta-D-Glucose (R13081, EC 3.2.1.21). Catalysed by beta-glucosidase: PA1R_gp5304.
